One subsystem of Cyanothece_SEED_model (itsamit/Synechococcus-PCC11901), a genome-scale metabolic model of an organism or community that the file does not name: 3 reactions and 2 genes.
The model file names no subsystems; reactions are grouped by the subsystem or pathway that their identifiers have in BiGG, VMH, KEGG or MetaCyc, so a group may be only a fragment of its pathway.

- NAD + (2-Naphthyl)methanol <-> NADH + H+ + 2-Naphthaldehyde in the cytosol_0. 2 naphthylmethanol NAD plus oxidoreductase (EC 1.1.1.1), encoded by fig_FEK30_RS01650.
- H2O + NAD + 2-Naphthaldehyde <-> NADH + 2 H+ + 2-Naphthoic acid in the cytosol_0. rxn04737 (EC 1.2.1.-), encoded by fig_slr0091_unknown.
- NAD + 1-Naphthalenemethanol <-> NADH + H+ + 1-Naphthaldehyde in the cytosol_0. 1 hydroxymethylnaphthalene NAD plus oxidoreductase (EC 1.1.1.1), encoded by fig_FEK30_RS01650.

Genes: fig_slr0091_unknown, fig_FEK30_RS01650

Subsystem: Naphthalene degradation